Organism: Homo sapiens
Category: Metabolic

Summary:
A triglyceride (TG, triacylglycerol, TAG, or triacylglyceride) is an ester derived from glycerol and three fatty acids. Triglycerides are the main constituents of body fat in humans and other animals, as well as vegetable fat. They are also present in the blood to enable the bidirectional transference of adipose fat and blood glucose from the liver, and are a major component of human skin oils. (Wikipedia) De novo biosynthesis of triglycerides is also known as the phosphatidic acid pathway, and it is mainly associated with the liver and adipose tissue. All membrane-localized enzymes are coloured dark green in the image. First, dihydroxyacetone phosphate (or glycerone phosphate) from glycolysis is used by the cytosolic enzyme glycerol-3-phosphate dehydrogenase [NAD(+)] to synthesize sn-glycerol 3-phosphate. Second, the mitochondrial outer membrane enzyme glycerol-3-phosphate acyltransferase esterifies an acyl-group to the sn-1 position of sn-glycerol 3-phosphate to form 1-acyl-sn-glycerol 3-phosphate (lysophosphatidic acid or LPA). The next three steps are localized to the endoplasmic reticulum membrane. The enzyme 1-acyl-sn-glycerol-3-phosphate acyltransferase converts LPA into phosphatidic acid (1,2-diacyl-sn-glycerol 3-phosphate) by esterifying an acyl-group to the sn-2 position of the glycerol backbone. Next, magnesium-dependent phosphatidate phosphatase catalyzes the conversion of phosphatidic acid into diacylglycerol. Last, the enzyme diacylglycerol O-acyltransferase synthesizes triacylglycerol from diacylglycerol and a fatty acyl-CoA.

Reactions:
1. NADH + Dihydroxyacetone phosphate + Hydrogen Ion => NAD + Glycerol 3-phosphate; enzyme: Glycerol-3-phosphate dehydrogenase [NAD(+)], cytoplasmic (GPD1)
2. Anteisopentacosanoyl-CoA + Glycerol 3-phosphate => Coenzyme A + LPA(a-25:0/0:0); enzyme: Glycerol-3-phosphate acyltransferase 1, mitochondrial (GPAM)
3. LPA(a-25:0/0:0) + Heptadecanoyl-CoA => Coenzyme A + PA(a-25:0/17:0); enzyme: 1-acyl-sn-glycerol-3-phosphate acyltransferase alpha (AGPAT1)
4. Water + PA(a-25:0/17:0) => DG(a-25:0/17:0/0:0) + Phosphate; enzyme: Phosphatidate phosphatase LPIN1 (LPIN1)
5. DG(a-25:0/17:0/0:0) + Isotetracosanoyl-CoA => Coenzyme A + TG(a-25:0/17:0/i-24:0); enzyme: Diacylglycerol O-acyltransferase 1 (DGAT1)

Linked pathways:
Glycolysis via Dihydroxyacetone phosphate

Proteins:
Glycerol-3-phosphate acyltransferase 1, mitochondrial (GPAM, Q9HCL2); Glycerol-3-phosphate dehydrogenase [NAD(+)], cytoplasmic (GPD1, P21695); 1-acyl-sn-glycerol-3-phosphate acyltransferase alpha (AGPAT1, Q99943); Diacylglycerol O-acyltransferase 1 (DGAT1, O75907); Phosphatidate phosphatase LPIN1 (LPIN1, Q14693)

Metabolites:
Anteisopentacosanoyl-CoA; Coenzyme A; DG(a-25:0/17:0/0:0); Dihydroxyacetone phosphate; Glycerol 3-phosphate; Heptadecanoyl-CoA; Hydrogen Ion; Isotetracosanoyl-CoA; LPA(a-25:0/0:0); NAD; NADH; PA(a-25:0/17:0); Phosphate; TG(a-25:0/17:0/i-24:0); Water

References:
PMID 18238778, PMID 21873652, PMID 16214399, PMID 8944226, PMID 24549054, PMID 7772607, PMID 14702039, PMID 17974005

Pathway: De Novo Triacylglycerol Biosynthesis TG(a-25:0/17:0/i-24:0) (SMP0038937, PW039841)